SRR9206395.asm1 (Gibbons-Lab/2021_microbiome_course_data): PHAs Metabolism
Organism: an organism or community that the file does not name
95 reactions and 4 genes.
The model file names no subsystems; reactions are grouped by the subsystem or pathway that their identifiers have in BiGG, VMH, KEGG or MetaCyc, so a group may be only a fragment of its pathway.

1. 3 Hydroxyacyl ACPCoA Transacylase
   (R)-3-Hydroxyoctanoyl-[acyl-carrier protein] + CoA <-> Acyl carrier protein + (R)-Hydroxyoctanoyl-CoA  (cytosol)
   MetaNetX MNXR94875

2. 3 hydroxyacyl Coa dehydratase   3R  3 hydroxyoctanoyl CoA
   (R)-Hydroxyoctanoyl-CoA <-> H2O + Trans-Oct-2-enoyl-CoA  (cytosol)
   Genes: k141_40_343

3. R hydroxy acyl CoA thioesterase  C80
   (R)-Hydroxyoctanoyl-CoA + H2O -> 3 hydroxyoctanoic acid + CoA + H+  (cytosol)

4. R 3 Hydroxyacid Acyl CoA Synthetase  C80
   3 hydroxyoctanoic acid + ATP + CoA -> (R)-Hydroxyoctanoyl-CoA + AMP + Diphosphate  (cytosol)
   Genes: k141_34_63 or k141_59_53

5. 3R  3 Hydroxyacyl CoANADP oxidoreductase, EC 1.1.1.36
   3-Oxooctanoyl-CoA + H+ + NADPH <-> (R)-Hydroxyoctanoyl-CoA + NADP+  (cytosol)
   Genes: k141_49_28
   MetaNetX MNXR104024

6. R 3 Hydroxyacid Acyl CoA Synthetase  C40
   ATP + (R)-3-Hydroxybutanoate + CoA -> (R)-3-Hydroxybutyryl-CoA + AMP + Diphosphate  (cytosol)
   Genes: k141_34_63 or k141_59_53

7. 3R  3 Hydroxyacyl CoANADP oxidoreductase, EC 1.1.1.36
   3-Oxodecanoyl-CoA + H+ + NADPH <-> (R)-Hydroxydecanoyl-CoA + NADP+  (cytosol)
   Genes: k141_49_28
   MetaNetX MNXR104020

8. 3 hydroxyacyl Coa dehydratase   3R  3 hydroxydecanoyl CoA
   (R)-Hydroxydecanoyl-CoA <-> Trans-Dec-2-enoyl-CoA + H2O  (cytosol)
   Genes: k141_40_343

9. R hydroxy acyl CoA thioesterase  C100
   (R)-Hydroxydecanoyl-CoA + H2O -> 3 hydroxydecanoic acid + CoA + H+  (cytosol)

10. R 3 Hydroxyacid Acyl CoA Synthetase  C100
   3 hydroxydecanoic acid + ATP + CoA -> (R)-Hydroxydecanoyl-CoA + AMP + Diphosphate  (cytosol)
   Genes: k141_34_63 or k141_59_53

11. 3R  3 Hydroxyacyl CoANADP oxidoreductase
   3 oxo 4Z decenoyl CoA + H+ + NADPH <-> 3 Hydroxy 4Z decenoyl CoA + NADP+  (cytosol)
   Genes: k141_49_28

12. 3 hydroxyacyl Coa dehydratase   R  3 hydroxy  4Z  decenyl CoA
   3 Hydroxy 4Z decenoyl CoA <-> 2 trans 4 cis decadienoyl CoA + H2O  (cytosol)
   Genes: k141_40_343

13. R hydroxy phenyl acyl CoA thioesterase  C101
   3 Hydroxy 4Z decenoyl CoA + H2O -> 3 Hydroxy 4Z decenic acid + CoA + H+  (cytosol)

14. R 3 Hydroxyacid Acyl CoA Synthetase  C101
   3 Hydroxy 4Z decenic acid + ATP + CoA -> 3 Hydroxy 4Z decenoyl CoA + AMP + Diphosphate  (cytosol)
   Genes: k141_34_63 or k141_59_53

15. R  Hydroxyacyl CoANADP oxidoreductase
   3-Oxododecanoyl-CoA + H+ + NADPH <-> (R)-3-Hydroxydodecanoyl-CoA + NADP+  (cytosol)
   Genes: k141_49_28
   Rhea 45848, 45849; MetaNetX MNXR104021

16. 3 hydroxyacyl Coa dehydratase   3R  3 hydroxydodecanoyl CoA
   (R)-3-Hydroxydodecanoyl-CoA <-> Trans-Dodec-2-enoyl-CoA + H2O  (cytosol)
   Genes: k141_40_343

17. R hydroxy acyl CoA thioesterase  C120
   (R)-3-Hydroxydodecanoyl-CoA + H2O -> 3 Hydroxydodecanoic acid + CoA + H+  (cytosol)

18. R 3 Hydroxyacid Acyl CoA Synthetase  C120
   3 Hydroxydodecanoic acid + ATP + CoA -> (R)-3-Hydroxydodecanoyl-CoA + AMP + Diphosphate  (cytosol)
   Genes: k141_34_63 or k141_59_53

19. R  Hydroxyacyl CoANADP oxidoreductase
   3 oxo 5Z dodedecenyl CoA + H+ + NADPH <-> (R)-Hydroxydodecanoyl-5-en-CoA + NADP+  (cytosol)
   Genes: k141_49_28

20. 3 hydroxyacyl Coa dehydratase   3R  3 hydroxy  5Z  dodedecenyl CoA
   (R)-Hydroxydodecanoyl-5-en-CoA <-> Trans cis dodedeca 2 5 dienoyl CoA + H2O  (cytosol)
   Genes: k141_40_343

21. R hydroxy acyl CoA thioesterase  C121
   (R)-Hydroxydodecanoyl-5-en-CoA + H2O -> 3 Hydroxydodecanoic 5 en acid + CoA + H+  (cytosol)

22. R 3 Hydroxyacid Acyl CoA Synthetase  C121
   3 Hydroxydodecanoic 5 en acid + ATP + CoA -> (R)-Hydroxydodecanoyl-5-en-CoA + AMP + Diphosphate  (cytosol)
   Genes: k141_34_63 or k141_59_53

23. R  Hydroxyacyl CoANADP oxidoreductase
   3 oxo 6Z dodedecenyl CoA + H+ + NADPH <-> 3 hydroxy 6Z dodedecenyl CoA + NADP+  (cytosol)
   Genes: k141_49_28

24. 3 hydroxyacyl Coa dehydratase   R  3 hydroxy  6Z  dodedecenyl CoA
   3 hydroxy 6Z dodedecenyl CoA <-> Trans cis dodedec 2 6 dienoyl CoA + H2O  (cytosol)
   Genes: k141_40_343

25. R hydroxy acyl CoA thioesterase  C121d6
   3 hydroxy 6Z dodedecenyl CoA + H2O -> 3 Hydroxydodecanoic 6 en acid + CoA + H+  (cytosol)

26. R 3 Hydroxyacid Acyl CoA Synthetase  C121d6
   3 Hydroxydodecanoic 6 en acid + ATP + CoA -> 3 hydroxy 6Z dodedecenyl CoA + AMP + Diphosphate  (cytosol)
   Genes: k141_34_63 or k141_59_53

27. 3R  3 Hydroxyacyl CoANADP oxidoreductase, EC 1.1.1.36
   3-Oxotetradecanoyl-CoA + H+ + NADPH <-> (R)-3-hydroxytetradecanoyl-coa + NADP+  (cytosol)
   Genes: k141_49_28
   MetaNetX MNXR104022

28. 3 hydroxyacyl Coa dehydratase   3R  3 hydroxytetradecanoyl CoA
   (R)-3-hydroxytetradecanoyl-coa <-> H2O + Trans-Tetradec-2-enoyl-CoA  (cytosol)
   Genes: k141_40_343

29. R hydroxy acyl CoA thioesterase  C140
   (R)-3-hydroxytetradecanoyl-coa + H2O -> 3 Hydroxytetradecanoic acid + CoA + H+  (cytosol)

30. R 3 Hydroxyacid Acyl CoA Synthetase  C140
   3 Hydroxytetradecanoic acid + ATP + CoA -> (R)-3-hydroxytetradecanoyl-coa + AMP + Diphosphate  (cytosol)
   Genes: k141_34_63 or k141_59_53

31. R  Hydroxyacyl CoANADP oxidoreductase
   3 oxo 5Z tetradecenyl CoA + H+ + NADPH <-> 3 hydroxy 5Z tetradecenyl CoA + NADP+  (cytosol)
   Genes: k141_49_28

32. 3 hydroxyacyl Coa dehydratase   3R  3 hydroxy  5Z  tetradecenyl CoA
   3 hydroxy 5Z tetradecenyl CoA <-> H2O + Trans cis tetradeca 2 5 dienoyl CoA  (cytosol)
   Genes: k141_40_343

33. R hydroxy acyl CoA thioesterase  C141
   3 hydroxy 5Z tetradecenyl CoA + H2O -> 3 hydroxy 5Z tetradecenic acid + CoA + H+  (cytosol)

34. R 3 Hydroxyacid Acyl CoA Synthetase  C141
   3 hydroxy 5Z tetradecenic acid + ATP + CoA -> 3 hydroxy 5Z tetradecenyl CoA + AMP + Diphosphate  (cytosol)
   Genes: k141_34_63 or k141_59_53

35. R  Hydroxyacyl CoANADP oxidoreductase
   3 oxo 7Z tetradecenyl CoA + H+ + NADPH <-> (R)-3-hydroxy-cis-myristol-7-eoyl-CoA + NADP+  (cytosol)
   Genes: k141_49_28

36. 3 hydroxyacyl Coa dehydratase   3R  3 hydroxy  7Z  tetradecenyl CoA
   (R)-3-hydroxy-cis-myristol-7-eoyl-CoA <-> H2O + Trans cis tetradeca 2 7 dienoyl CoA  (cytosol)
   Genes: k141_40_343

37. R hydroxy acyl CoA thioesterase  C141
   (R)-3-hydroxy-cis-myristol-7-eoyl-CoA + H2O -> 3 hydroxy cis myristol 7 en + CoA + H+  (cytosol)

38. R 3 Hydroxyacid Acyl CoA Synthetase  C141
   3 hydroxy cis myristol 7 en + ATP + CoA -> (R)-3-hydroxy-cis-myristol-7-eoyl-CoA + AMP + Diphosphate  (cytosol)
   Genes: k141_34_63 or k141_59_53

39. R  Hydroxyacyl CoANADP oxidoreductase
   3 oxo 5Z 8Z tetradec dienyl CoA + H+ + NADPH <-> 3 hydroxy 5Z 8Z tetradecedienyl CoA + NADP+  (cytosol)
   Genes: k141_49_28

40. 3 hydroxyacyl Coa dehydratase   3R  3 hydroxy 5Z 8Z  tetradecedienyl CoA
   3 hydroxy 5Z 8Z tetradecedienyl CoA <-> H2O + Trans cis cis tetradec 2 5 8 trienoyl CoA  (cytosol)
   Genes: k141_40_343

41. R hydroxy acyl CoA thioesterase  C142
   3 hydroxy 5Z 8Z tetradecedienyl CoA + H2O -> 3 hydroxy 5Z 8Z tetradecedienic acid + CoA + H+  (cytosol)

42. R 3 Hydroxyacid Acyl CoA Synthetase  C142
   3 hydroxy 5Z 8Z tetradecedienic acid + ATP + CoA -> 3 hydroxy 5Z 8Z tetradecedienyl CoA + AMP + Diphosphate  (cytosol)
   Genes: k141_34_63 or k141_59_53

43. 3R  3 Hydroxyacyl CoANADP oxidoreductase, EC 1.1.1.36
   3-Oxohexanoyl-CoA + H+ + NADPH <-> (R)-Hydroxyhexanoyl-CoA + NADP+  (cytosol)
   Genes: k141_49_28
   MetaNetX MNXR104023

44. 3 hydroxyacyl Coa dehydratase   3R  3 hydroxyhexanoyl CoA
   (R)-Hydroxyhexanoyl-CoA <-> H2O + Trans-Hex-2-enoyl-CoA  (cytosol)
   Genes: k141_40_343

45. R hydroxy acyl CoA thioesterase  C60
   (R)-Hydroxyhexanoyl-CoA + H2O -> 3 hydroxyhexanoic acid + CoA + H+  (cytosol)

46. R 3 Hydroxyacid Acyl CoA Synthetase  C60
   3 hydroxyhexanoic acid + ATP + CoA -> (R)-Hydroxyhexanoyl-CoA + AMP + Diphosphate  (cytosol)
   Genes: k141_34_63 or k141_59_53

47. 3R  3 Hydroxyacyl CoANADP oxidoreductase
   3 oxoheptanoyl CoA + H+ + NADPH <-> 3 Hydroxyheptanoyl CoA + NADP+  (cytosol)
   Genes: k141_49_28

48. 3 hydroxyacyl Coa dehydratase   3R  3 hydroxyheptanoyl CoA
   3 Hydroxyheptanoyl CoA <-> H2O + Hep 2 enoyl CoA  (cytosol)
   Genes: k141_40_343

49. R hydroxy acyl CoA thioesterase  C70
   3 Hydroxyheptanoyl CoA + H2O -> 3 hydroxyheptanoic acid + CoA + H+  (cytosol)

50. R 3 Hydroxyacid Acyl CoA Synthetase  C70
   3 hydroxyheptanoic acid + ATP + CoA -> 3 Hydroxyheptanoyl CoA + AMP + Diphosphate  (cytosol)
   Genes: k141_34_63 or k141_59_53

51. 3R  3 Hydroxyacyl CoANADP oxidoreductase
   3 Oxononanoyl CoA + H+ + NADPH <-> 3 Hydroxynonanoyl CoA + NADP+  (cytosol)
   Genes: k141_49_28

52. 3 hydroxyacyl Coa dehydratase   3R  3 hydroxynonanoyl CoA
   3 Hydroxynonanoyl CoA <-> H2O + Nona 2 enoyl CoA  (cytosol)
   Genes: k141_40_343

53. R hydroxy acyl CoA thioesterase  C90
   3 Hydroxynonanoyl CoA + H2O -> 3 hydroxynonanoic acid + CoA + H+  (cytosol)

54. R 3 Hydroxyacid Acyl CoA Synthetase  C90
   3 hydroxynonanoic acid + ATP + CoA -> 3 Hydroxynonanoyl CoA + AMP + Diphosphate  (cytosol)
   Genes: k141_34_63 or k141_59_53

55. R  Hydroxyacyl CoANADP oxidoreductase
   3 Oxophenyldecanoyl CoA + H+ + NADPH <-> 3 Hydroxyphenyldecanoyl CoA + NADP+  (cytosol)
   Genes: k141_49_28

56. 3 hydroxyacyl Coa dehydratase   3R  3 hydroxyphenyldecanoyl CoA
   3 Hydroxyphenyldecanoyl CoA <-> H2O + Phenyl deca 2 enoyl CoA  (cytosol)
   Genes: k141_40_343

57. R hydroxy phenyl acyl CoA thioesterase  Phenyl C100
   3 Hydroxyphenyldecanoyl CoA + H2O -> 3 Hydroxy 10 phenyldecanoic acid + CoA + H+  (cytosol)

58. R 3 Hydroxyacid Acyl CoA Synthetase  Phenyl C100
   3 Hydroxy 10 phenyldecanoic acid + ATP + CoA -> 3 Hydroxyphenyldecanoyl CoA + AMP + Diphosphate  (cytosol)
   Genes: k141_59_53

59. R  Hydroxyacyl CoANADP oxidoreductase
   3 Oxophenylbutanoyl CoA + H+ + NADPH <-> 3 Hydroxyphenylbutanoyl CoA + NADP+  (cytosol)
   Genes: k141_49_28

60. 3 hydroxyacyl Coa dehydratase   3R  3 hydroxyphenylbutanoyl CoA
   3 Hydroxyphenylbutanoyl CoA <-> H2O + 4 Phenyl but 2 enoyl CoA  (cytosol)
   Genes: k141_40_343

61. R hydroxy phenyl acyl CoA thioesterase  Phenyl C40
   3 Hydroxyphenylbutanoyl CoA + H2O -> 3 Hydroxyphenylbutanoic acid + CoA + H+  (cytosol)

62. R 3 Hydroxyacid Acyl CoA Synthetase  Phenyl C40
   3 Hydroxyphenylbutanoic acid + ATP + CoA -> 3 Hydroxyphenylbutanoyl CoA + AMP + Diphosphate  (cytosol)
   Genes: k141_59_53

63. R  Hydroxyacyl CoANADP oxidoreductase
   3 Oxophenylpentanoyl CoA + H+ + NADPH <-> 3 Hydroxyphenylpentanoyl CoA + NADP+  (cytosol)
   Genes: k141_49_28

64. 3 hydroxyacyl Coa dehydratase   3R  3 hydroxyphenylpentanoyl CoA
   3 Hydroxyphenylpentanoyl CoA <-> H2O + Phenyl pent 2 enoyl CoA  (cytosol)
   Genes: k141_40_343

65. R hydroxy phenyl acyl CoA thioesterase  Phenyl C50
   3 Hydroxyphenylpentanoyl CoA + H2O -> 3 Hydroxy 5 phenylpentanoic acic + CoA + H+  (cytosol)

66. R 3 Hydroxyacid Acyl CoA Synthetase  Phenyl C50
   3 Hydroxy 5 phenylpentanoic acic + ATP + CoA -> 3 Hydroxyphenylpentanoyl CoA + AMP + Diphosphate  (cytosol)
   Genes: k141_59_53

67. R  Hydroxyacyl CoANADP oxidoreductase
   3 Oxophenylhexanoyl CoA + H+ + NADPH <-> 3 Hydroxyphenylhexanoyl CoA + NADP+  (cytosol)
   Genes: k141_49_28

68. 3 hydroxyacyl Coa dehydratase   3R  3 hydroxyphenylhexanoyl CoA
   3 Hydroxyphenylhexanoyl CoA <-> H2O + Phenyl hexa 2 enoyl CoA  (cytosol)
   Genes: k141_40_343

69. R hydroxy phenyl acyl CoA thioesterase  Phenyl C60
   3 Hydroxyphenylhexanoyl CoA + H2O -> 3 Hydroxy 6 phenylhexanoic acid + CoA + H+  (cytosol)

70. R 3 Hydroxyacid Acyl CoA Synthetase  Phenyl C60
   3 Hydroxy 6 phenylhexanoic acid + ATP + CoA -> 3 Hydroxyphenylhexanoyl CoA + AMP + Diphosphate  (cytosol)
   Genes: k141_59_53

71. R  Hydroxyacyl CoANADP oxidoreductase
   3 Oxophenylheptanoyl CoA + H+ + NADPH <-> 3 Hydroxyphenylheptanoyl CoA + NADP+  (cytosol)
   Genes: k141_49_28

72. 3 hydroxyacyl Coa dehydratase   3R  3 hydroxyphenylheptanoyl CoA
   3 Hydroxyphenylheptanoyl CoA <-> H2O + Phenyl hepta 2 enoyl CoA  (cytosol)
   Genes: k141_40_343

73. R hydroxy phenyl acyl CoA thioesterase  Phenyl C70
   3 Hydroxyphenylheptanoyl CoA + H2O -> 3 Hydroxy 7 phenylheptanoic acid + CoA + H+  (cytosol)

74. R 3 Hydroxyacid Acyl CoA Synthetase  Phenyl C70
   3 Hydroxy 7 phenylheptanoic acid + ATP + CoA -> 3 Hydroxyphenylheptanoyl CoA + AMP + Diphosphate  (cytosol)
   Genes: k141_59_53

75. R  Hydroxyacyl CoANADP oxidoreductase
   3 Oxophenyloctanoyl CoA + H+ + NADPH <-> 3 Hydroxyphenyloctanoyl CoA + NADP+  (cytosol)
   Genes: k141_49_28

76. 3 hydroxyacyl Coa dehydratase   3R  3 hydroxyphenyloctanoyl CoA
   3 Hydroxyphenyloctanoyl CoA <-> H2O + Phenyl octa 2 enoyl CoA  (cytosol)
   Genes: k141_40_343

77. R hydroxy phenyl acyl CoA thioesterase  Phenyl C80
   3 Hydroxyphenyloctanoyl CoA + H2O -> 3 Hydroxy 8 phenyloctanoic acid + CoA + H+  (cytosol)

78. R 3 Hydroxyacid Acyl CoA Synthetase  Phenyl C80
   3 Hydroxy 8 phenyloctanoic acid + ATP + CoA -> 3 Hydroxyphenyloctanoyl CoA + AMP + Diphosphate  (cytosol)
   Genes: k141_59_53

79. R  Hydroxyacyl CoANADP oxidoreductase
   3 Oxophenylnonanoyl CoA + H+ + NADPH <-> 3 Hydroxyphenylnonanoyl CoA + NADP+  (cytosol)
   Genes: k141_49_28

80. 3 hydroxyacyl Coa dehydratase   3R  3 hydroxyphenylnonanoyl CoA
   3 Hydroxyphenylnonanoyl CoA <-> H2O + Phenyl nona 2 enoyl CoA  (cytosol)
   Genes: k141_40_343

81. R hydroxy phenyl acyl CoA thioesterase  Phenyl C90
   3 Hydroxyphenylnonanoyl CoA + H2O -> 3 Hydroxy 9 phenylnonanoic acid + CoA + H+  (cytosol)

82. R 3 Hydroxyacid Acyl CoA Synthetase  Phenyl C90
   3 Hydroxy 9 phenylnonanoic acid + ATP + CoA -> 3 Hydroxyphenylnonanoyl CoA + AMP + Diphosphate  (cytosol)
   Genes: k141_59_53

83. R  Hydroxyacyl CoANADP oxidoreductase
   3 Oxo 6 acetylthiohexanoyl CoA + H+ + NADPH <-> 3 Hydroxy 6 acetylthiohexanoyl CoA + NADP+  (cytosol)
   Genes: k141_49_28

84. 3 hydroxyacyl Coa dehydratase   3R  3 hydroxy 6 acetylthiohexanoyl CoA
   3 Hydroxy 6 acetylthiohexanoyl CoA <-> 6 acetylthiohex 2 enoyl CoA + H2O  (cytosol)
   Genes: k141_40_343

85. R hydroxy acetylthio acyl CoA thioesterase  Acetylthio C60
   3 Hydroxy 6 acetylthiohexanoyl CoA + H2O -> 3 Hydroxy 6acetylthiohexanoic acid + CoA + H+  (cytosol)

86. R 3 Hydroxyacid Acyl CoA Synthetase  Acetylthio C60
   3 Hydroxy 6acetylthiohexanoic acid + ATP + CoA -> 3 Hydroxy 6 acetylthiohexanoyl CoA + AMP + Diphosphate  (cytosol)
   Genes: k141_59_53

87. R 3 Hydroxyacid Acyl CoA Synthetase  C160
   3 Hydroxyhexadecanoic acid + ATP + CoA -> 3 Hydroxyhexadecanoyl CoA + AMP + Diphosphate  (cytosol)
   Genes: k141_34_63 or k141_59_53

88. 3 hydroxyacyl Coa dehydratase   3R  3 hydroxyhexadecanoyl CoA
   3 Hydroxyhexadecanoyl CoA <-> H2O + Trans-Hexadec-2-enoyl-CoA  (cytosol)
   Genes: k141_40_343

89. R hydroxy acyl CoA thioesterase  C160
   3 Hydroxyhexadecanoyl CoA + H2O -> 3 Hydroxyhexadecanoic acid + CoA + H+  (cytosol)

90. R 3 Hydroxyacid Acyl CoA Synthetase  C50
   3 Hydroxypentanoic acid + ATP + CoA -> 3 Hydroxpypentoyl CoA + AMP + Diphosphate  (cytosol)
   Genes: k141_34_63 or k141_59_53

91. 3 hydroxyacyl Coa dehydratase   3R  3 hydroxypentanoyl CoA
   3 Hydroxpypentoyl CoA <-> H2O + Pent-2-enoyl-CoA  (cytosol)
   Genes: k141_40_343

92. R hydroxy acyl CoA thioesterase  C50
   3 Hydroxpypentoyl CoA + H2O -> 3 Hydroxypentanoic acid + CoA + H+  (cytosol)

93. R 3 Hydroxyacid Acyl CoA Synthetase  Acetylthio C40
   3 Hydroxy 4 acetylthiobutanoic acid + ATP + CoA -> 3 Hydroxy 4 acetylthiobutanyl CoA + AMP + Diphosphate  (cytosol)
   Genes: k141_59_53

94. 3 hydroxyacyl Coa dehydratase   3R  3 hydroxy 4 acetylthiobutanoyl CoA
   3 Hydroxy 4 acetylthiobutanyl CoA <-> 4 acetylthiobut 2 enoyl CoA + H2O  (cytosol)
   Genes: k141_40_343

95. R hydroxy acetylthio acyl CoA thioesterase  Acetylthio C40
   3 Hydroxy 4 acetylthiobutanyl CoA + H2O -> 3 Hydroxy 4 acetylthiobutanoic acid + CoA + H+  (cytosol)

Genes: k141_34_63, k141_59_53, k141_40_343, k141_49_28